Pathway: Microbial metabolism in diverse environments - Methylocystis echinoides
KEGG pathway meci01120
Organism: Methylocystis echinoides (Prokaryotes > Bacteria > Alphaproteobacteria > Methylocystis)
Projected from a reference pathway through KEGG orthologs, so not all of it need apply to this organism.
Only part of this genome's gene assignments is listed here.
Class: Pathway map

## Pentose phosphate pathway, non-oxidative phase, fructose-6P => ribose-5P (module M00007, complete in this genome)
Step 1: D-Fructose 6-phosphate + D-Glyceraldehyde 3-phosphate <=> D-Erythrose 4-phosphate + D-Xylulose 5-phosphate (R01067, EC 2.2.1.1). Catalysed by transketolase: tkt (RVU70_05930), RVU70_14745.
Step 2: D-Erythrose 4-phosphate + D-Fructose 6-phosphate <=> Sedoheptulose 7-phosphate + D-Glyceraldehyde 3-phosphate. Reaction R08575.
Step 3: Sedoheptulose 7-phosphate + D-Glyceraldehyde 3-phosphate <=> D-Ribose 5-phosphate + D-Xylulose 5-phosphate (R01641, EC 2.2.1.1). Catalysed by transketolase: tkt, RVU70_14745.
Step 4: D-Xylulose 5-phosphate <=> D-Ribulose 5-phosphate. D-Ribulose 5-phosphate <=> D-Xylulose 5-phosphate (R01529, EC 5.1.3.1). Catalysed by ribulose-phosphate 3-epimerase: rpe (RVU70_05940).
Step 5: D-Ribulose 5-phosphate <=> D-Ribose 5-phosphate. D-Ribose 5-phosphate <=> D-Ribulose 5-phosphate (R01056, EC 5.3.1.6). Catalysed by ribose 5-phosphate isomerase A: rpiA (RVU70_11190).

## Assimilatory sulfate reduction, sulfate => H2S (module M00176, complete in this genome)
Step 1: Sulfate <=> Adenylyl sulfate. ATP + Sulfate <=> Diphosphate + Adenylyl sulfate (R00529, EC 2.7.7.4). Catalysed by bifunctional enzyme CysN/CysC: cysN (RVU70_04625); sulfate adenylyltransferase subunit 2: cysD (RVU70_04630).
Step 2: Adenylyl sulfate <=> 3'-Phosphoadenylyl sulfate. ATP + Adenylyl sulfate <=> ADP + 3'-Phosphoadenylyl sulfate (R00509, EC 2.7.1.25). Catalysed by bifunctional enzyme CysN/CysC: cysN.
Step 3: 3'-Phosphoadenylyl sulfate <=> Sulfite. Reaction R02021.
Step 4: Sulfite <=> Hydrogen sulfide. Reaction R00858 or R00859.

## Reductive pentose phosphate cycle (Calvin cycle) (module M00165, partly present)
Step 1: CO2 + D-Ribulose 1,5-bisphosphate <=> 3-Phospho-D-glycerate. Reaction R00024.
Step 2: 3-Phospho-D-glycerate <=> 3-Phospho-D-glyceroyl phosphate. Reaction R01512.
Step 3: 3-Phospho-D-glyceroyl phosphate <=> D-Glyceraldehyde 3-phosphate. D-Glyceraldehyde 3-phosphate + Orthophosphate + NAD+ <=> 3-Phospho-D-glyceroyl phosphate + NADH + H+ (R01061, EC 1.2.1.12). Catalysed by glyceraldehyde 3-phosphate dehydrogenase (phosphorylating): gap (RVU70_05360).
Step 4: D-Glyceraldehyde 3-phosphate <=> Glycerone phosphate (R01015, EC 5.3.1.1). Catalysed by triosephosphate isomerase (TIM): tpiA (RVU70_15915).
Step 5: D-Glyceraldehyde 3-phosphate + Glycerone phosphate <=> D-Fructose 1,6-bisphosphate. D-Fructose 1,6-bisphosphate <=> Glycerone phosphate + D-Glyceraldehyde 3-phosphate (R01068, EC 4.1.2.13). Catalysed by fructose-bisphosphate aldolase, class II: fba (RVU70_05935).
Step 6: D-Fructose 1,6-bisphosphate <=> D-Fructose 6-phosphate. Reaction R00762.
Step 7: D-Fructose 6-phosphate + D-Glyceraldehyde 3-phosphate <=> D-Erythrose 4-phosphate + D-Xylulose 5-phosphate. Reaction R01067 (tkt, RVU70_14745), as in step 1 of module M00007.
Step 8: D-Erythrose 4-phosphate + Glycerone phosphate <=> Sedoheptulose 1,7-bisphosphate. Sedoheptulose 1,7-bisphosphate <=> Glycerone phosphate + D-Erythrose 4-phosphate (R01829, EC 4.1.2.13). Catalysed by fructose-bisphosphate aldolase, class II: fba.
Step 9: From the product of step 7: D-Erythrose 4-phosphate + D-Fructose 6-phosphate <=> Sedoheptulose 7-phosphate + D-Glyceraldehyde 3-phosphate. Reaction R08575.
Step 10: From the product of step 8: Sedoheptulose 1,7-bisphosphate <=> Sedoheptulose 7-phosphate. Reaction R01845.
Step 11: Sedoheptulose 7-phosphate + D-Glyceraldehyde 3-phosphate <=> D-Ribose 5-phosphate + D-Xylulose 5-phosphate. Reaction R01641 (tkt, RVU70_14745), as in step 3 of module M00007.
Step 12: D-Ribose 5-phosphate <=> D-Ribulose 5-phosphate. Reaction R01056 (rpiA), as in step 5 of module M00007.
Step 13: From the product of step 11: D-Xylulose 5-phosphate <=> D-Ribulose 5-phosphate. Reaction R01529 (rpe), as in step 4 of module M00007.
Step 14: D-Ribulose 5-phosphate <=> D-Ribulose 1,5-bisphosphate. Reaction R01523.

## Pentose phosphate pathway (Pentose phosphate cycle) (module M00004, partly present)
Step 1: beta-D-Glucose 6-phosphate <=> D-Glucono-1,5-lactone 6-phosphate. Reaction R02736 or R10907.
Step 2: D-Glucono-1,5-lactone 6-phosphate <=> 6-Phospho-D-gluconate. Reaction R02035.
Step 3: 6-Phospho-D-gluconate <=> D-Ribulose 5-phosphate. Reaction R01528 or R10221.
Step 4: D-Ribulose 5-phosphate <=> D-Xylulose 5-phosphate. Reaction R01529 (rpe), as in step 4 of module M00007.
Step 5: From the product of step 3: D-Ribulose 5-phosphate <=> D-Ribose 5-phosphate. Reaction R01056 (rpiA), as in step 5 of module M00007.
Step 6: D-Ribose 5-phosphate + D-Xylulose 5-phosphate <=> Sedoheptulose 7-phosphate + D-Glyceraldehyde 3-phosphate. Reaction R01641 (tkt, RVU70_14745), as in step 3 of module M00007.
Step 7: Sedoheptulose 7-phosphate + D-Glyceraldehyde 3-phosphate <=> D-Erythrose 4-phosphate + D-Fructose 6-phosphate. Reaction R08575.
Step 8: D-Erythrose 4-phosphate + D-Xylulose 5-phosphate <=> D-Fructose 6-phosphate + D-Glyceraldehyde 3-phosphate. Reaction R01067 (tkt, RVU70_14745), as in step 1 of module M00007.
Step 9: D-Fructose 6-phosphate <=> alpha-D-Glucose 6-phosphate. alpha-D-Glucose 6-phosphate <=> D-Fructose 6-phosphate (R13199, EC 5.3.1.9). Catalysed by glucose-6-phosphate isomerase: pgi (RVU70_02740).
Step 10: alpha-D-Glucose 6-phosphate <=> beta-D-Glucose 6-phosphate (R02739, EC 5.3.1.9). Catalysed by glucose-6-phosphate isomerase: pgi.

## Further reactions
* Acetyl-CoA <=> Malonyl-CoA. ATP + Acetyl-CoA + HCO3- <=> ADP + Orthophosphate + Malonyl-CoA (R00742, EC 6.4.1.2). Catalysed by acetyl-CoA carboxylase, biotin carboxylase subunit: accC (RVU70_00250); acetyl-CoA carboxylase carboxyl transferase subunit beta: accD (RVU70_02455); acetyl-CoA carboxylase biotin carboxyl carrier protein: accB (RVU70_00245).
* Propanoyl-CoA <=> (S)-Methylmalonyl-CoA. ATP + Propanoyl-CoA + HCO3- <=> ADP + Orthophosphate + (S)-Methylmalonyl-CoA (R01859, EC 6.4.1.3). Catalysed by propionyl-CoA carboxylase alpha subunit: RVU70_14600.
* (S)-Methylmalonyl-CoA <=> (R)-Methylmalonyl-CoA. (R)-Methylmalonyl-CoA <=> (S)-Methylmalonyl-CoA (R02765, EC 5.1.99.1). Catalysed by methylmalonyl-CoA/ethylmalonyl-CoA epimerase: mce (RVU70_11135).
* Succinate <=> Fumarate. Quinone + Succinate <=> Hydroquinone + Fumarate (R02164, EC 1.3.5.1). Catalysed by succinate dehydrogenase flavoprotein subunit: sdhA (RVU70_01050); succinate dehydrogenase iron-sulfur subunit: RVU70_01045; succinate dehydrogenase cytochrome b subunit: sdhC (RVU70_01060); succinate dehydrogenase membrane anchor subunit: sdhD (RVU70_01055).
* Fumarate <=> (S)-Malate. (S)-Malate <=> Fumarate + H2O (R01082, EC 4.2.1.2). Catalysed by fumarate hydratase, class II: fumC (RVU70_07220).
* Acetoacetyl-CoA <=> Acetyl-CoA. 2 Acetyl-CoA <=> CoA + Acetoacetyl-CoA (R00238, EC 2.3.1.9). Catalysed by acetyl-CoA C-acetyltransferase: RVU70_03810.
* Pyruvate <=> Phosphoenolpyruvate. ATP + Pyruvate + Orthophosphate <=> AMP + Phosphoenolpyruvate + Diphosphate (R00206, EC 2.7.9.1). Catalysed by pyruvate, orthophosphate dikinase: ppdK (RVU70_14100).
* Oxaloacetate <=> (S)-Malate. (S)-Malate + NAD+ <=> Oxaloacetate + NADH + H+ (R00342, EC 1.1.1.37). Catalysed by malate dehydrogenase: mdh (RVU70_01925).
* Succinate <=> Succinyl-CoA. ATP + Succinate + CoA <=> ADP + Orthophosphate + Succinyl-CoA (R00405, EC 6.2.1.5). Catalysed by succinyl-CoA synthetase alpha subunit: sucD (RVU70_05455); succinyl-CoA synthetase beta subunit: sucC (RVU70_01915).
* Isocitrate <=> cis-Aconitate. Isocitrate <=> cis-Aconitate + H2O (R01900, EC 4.2.1.3). Catalysed by aconitate hydratase A / 2-methylisocitrate dehydratase: acnA (RVU70_06850).
* cis-Aconitate <=> Citrate. Citrate <=> cis-Aconitate + H2O (R01325, EC 4.2.1.3). Catalysed by aconitate hydratase A / 2-methylisocitrate dehydratase: acnA.
* Crotonoyl-CoA <=> (2S)-Ethylmalonyl-CoA. (2S)-Ethylmalonyl-CoA + NADP+ <=> Crotonoyl-CoA + CO2 + NADPH + H+ (R09291, EC 1.3.1.85). Catalysed by crotonyl-CoA carboxylase/reductase: ccrA (RVU70_07895).
* (2S)-Ethylmalonyl-CoA <=> (2R)-Ethylmalonyl-CoA (R09979, EC 5.1.99.1). Catalysed by methylmalonyl-CoA/ethylmalonyl-CoA epimerase: mce.
* Oxaloacetate + Acetyl-CoA <=> Citrate. Citrate + CoA <=> Acetyl-CoA + H2O + Oxaloacetate (R00351, EC 2.3.3.1). Catalysed by citrate synthase: RVU70_13215.
* 2-Oxoglutarate <=> L-Glutamate. L-Glutamate + NADP+ + H2O <=> 2-Oxoglutarate + Ammonia + NADPH + H+ (R00248, EC 1.4.1.13). Catalysed by glutamate synthase (NADPH) large chain: gltB (RVU70_16225).
* Glycine <=> L-Serine. 5,10-Methylenetetrahydrofolate + Glycine + H2O <=> Tetrahydrofolate + L-Serine (R00945, EC 2.1.2.1). Catalysed by glycine hydroxymethyltransferase: glyA (RVU70_00890), glyA (RVU70_05570).
* 2-Phospho-D-glycerate <=> Phosphoenolpyruvate. 2-Phospho-D-glycerate <=> Phosphoenolpyruvate + H2O (R00658, EC 4.2.1.11). Catalysed by enolase 1/2/3: eno (RVU70_04610), eno (RVU70_19465).
* (S)-Malate <=> L-Malyl-CoA. ATP + (S)-Malate + CoA <=> ADP + Orthophosphate + L-Malyl-CoA (R01256, EC 6.2.1.9). Catalysed by malate-CoA ligase subunit alpha: sucD (RVU70_04170).
* Formylmethanofuran <=> 5-Formyl-5,6,7,8-tetrahydromethanopterin. Formylmethanofuran + 5,6,7,8-Tetrahydromethanopterin <=> Methanofuran + 5-Formyl-5,6,7,8-tetrahydromethanopterin (R03390, EC 2.3.1.101). Catalysed by formylmethanofuran--tetrahydromethanopterin N-formyltransferase: fhcD (RVU70_01105).
* 5-Formyl-5,6,7,8-tetrahydromethanopterin <=> 5,10-Methenyltetrahydromethanopterin. 5,10-Methenyltetrahydromethanopterin + H2O <=> 5-Formyl-5,6,7,8-tetrahydromethanopterin + H+ (R03464, EC 3.5.4.27). Catalysed by methenyltetrahydromethanopterin cyclohydrolase: mch (RVU70_06505).
* Acetyl phosphate <=> Acetyl-CoA. Acetyl-CoA + Orthophosphate <=> CoA + Acetyl phosphate (R00230, EC 2.3.1.8). Catalysed by phosphate acetyltransferase: RVU70_03655.
* Acetate <=> Acetyl-CoA. ATP + Acetate + CoA <=> AMP + Diphosphate + Acetyl-CoA (R00235, EC 6.2.1.1). Catalysed by acetyl-CoA synthetase: acs (RVU70_07160).
* 5,10-Methylenetetrahydrofolate <=> 5-Methyltetrahydrofolate. 5-Methyltetrahydrofolate + NAD+ <=> 5,10-Methylenetetrahydrofolate + NADH + H+ (R07168, EC 1.5.1.54). Catalysed by methylenetetrahydrofolate reductase (NADH): metF (RVU70_07460).
* Phosphoenolpyruvate <=> (2R)-O-Phospho-3-sulfolactate. (2R)-O-Phospho-3-sulfolactate <=> Sulfite + Phosphoenolpyruvate (R07476, EC 4.4.1.19). Catalysed by phosphosulfolactate synthase: RVU70_12320.
* (2R)-3-Sulfolactate <=> 3-Sulfopyruvate. (2R)-3-Sulfolactate + NAD+ <=> 3-Sulfopyruvate + NADH + H+ (R07136, EC 1.1.1.37). Catalysed by malate dehydrogenase: mdh.
* 3-Oxopropanoate <=> Acetyl-CoA. 3-Oxopropanoate + CoA + NAD+ <=> Acetyl-CoA + CO2 + NADH + H+ (R00705, EC 1.2.1.18, 1.2.1.27). Catalysed by malonate-semialdehyde dehydrogenase (acetylating) / methylmalonate-semialdehyde dehydrogenase: RVU70_11565.
* 3-Oxopropanoate <=> Acetyl-CoA. 3-Oxopropanoate + CoA + NADP+ <=> Acetyl-CoA + CO2 + NADPH + H+ (R00706, EC 1.2.1.18). Catalysed by malonate-semialdehyde dehydrogenase (acetylating) / methylmalonate-semialdehyde dehydrogenase: RVU70_11565.
* Oxaloacetate <=> Phosphoenolpyruvate. ATP + Oxaloacetate <=> ADP + Phosphoenolpyruvate + CO2 (R00341, EC 4.1.1.49). Catalysed by phosphoenolpyruvate carboxykinase (ATP): RVU70_10790.
* Ammonia <=> Hydroxylamine. Ammonia + Oxygen + Ubiquinol <=> Hydroxylamine + H2O + Ubiquinone (R00148, EC 1.14.99.39). Catalysed by methane/ammonia monooxygenase subunit B: amoB (RVU70_10460), amoB (RVU70_16000).
* Methane <=> Methanol. Methane + Hydroquinone + Oxygen <=> Methanol + Quinone + H2O (R09518, EC 1.14.18.3). Catalysed by methane monooxygenase subunit A: amoA (RVU70_10455), amoA (RVU70_15995); methane/ammonia monooxygenase subunit B: amoB.
* (Z)-But-2-ene-1,2,3-tricarboxylate <=> (2S,3R)-3-Hydroxybutane-1,2,3-tricarboxylate. (2S,3R)-3-Hydroxybutane-1,2,3-tricarboxylate <=> (Z)-But-2-ene-1,2,3-tricarboxylate + H2O (R04425, EC 4.2.1.99). Catalysed by aconitate hydratase A / 2-methylisocitrate dehydratase: acnA.
* Acetaldehyde <=> Acetate. Acetaldehyde + NADP+ + H2O <=> Acetate + NADPH + H+ (R00711, EC 1.2.1.-). Catalysed by aldehyde dehydrogenase: adh (RVU70_03855).
* Acetylene <=> Ethylene. Acetylene + Reduced ferredoxin + 2 H+ + ATP + H2O <=> Ethylene + Oxidized ferredoxin + ADP + Orthophosphate (R05496, EC 1.18.6.1). Catalysed by nitrogenase molybdenum-iron protein alpha chain: nifD (RVU70_13320); nitrogenase iron protein NifH: nifH (RVU70_13325).
* Glycolate <=> Glyoxylate. Glycolate + Oxygen <=> Glyoxylate + Hydrogen peroxide (R00475, EC 1.1.3.15). Catalysed by glycolate dehydrogenase FAD-binding subunit: glcE (RVU70_13915); glycolate dehydrogenase iron-sulfur subunit: glcF (RVU70_13920).
* Glycolate <=> Glyoxylate. Glycolate + Acceptor <=> Glyoxylate + Reduced acceptor (R00476, EC 1.1.99.14). Catalysed by glycolate dehydrogenase FAD-binding subunit: glcE; glycolate dehydrogenase iron-sulfur subunit: glcF.
* Ethylene oxide <=> 2-Hydroxyethyl-CoM. Ethylene oxide + Coenzyme M <=> 2-Hydroxyethyl-CoM (R11897, EC 4.4.1.23). Catalysed by 2-hydroxypropyl-CoM lyase: RVU70_12345.
* Pyruvate <=> Acetyl-CoA. Pyruvate + CoA + NAD+ <=> Acetyl-CoA + CO2 + NADH + H+ (R00209, EC 1.2.1.104). Catalysed by pyruvate dehydrogenase E1 component subunit alpha: pdhA (RVU70_16565); pyruvate dehydrogenase E2 component (dihydrolipoyllysine-residue acetyltransferase): RVU70_16575.
* L-Glutamate <=> L-Glutamine. 2 L-Glutamate + NADP+ <=> L-Glutamine + 2-Oxoglutarate + NADPH + H+ (R00114, EC 1.4.1.13). Catalysed by glutamate synthase (NADPH) large chain: gltB.
* 2-Oxoglutarate <=> Succinyl-CoA. 2-Oxoglutarate + CoA + NAD+ <=> Succinyl-CoA + CO2 + NADH + H+ (R08549, EC 1.2.1.105). Catalysed by 2-oxoglutarate dehydrogenase E1 component: RVU70_05450; 2-oxoglutarate dehydrogenase E2 component (dihydrolipoamide succinyltransferase): odhB (RVU70_05445).
* L-Glutamate <=> L-Glutamyl-tRNA(Glu). tRNA(Glu) + L-Glutamate + ATP <=> L-Glutamyl-tRNA(Glu) + Diphosphate + AMP (R05578, EC 6.1.1.17). Catalysed by glutamyl-tRNA synthetase: gltX (RVU70_11165), gltX (RVU70_13210).
* 5-Aminolevulinate <=> Porphobilinogen. 2 5-Aminolevulinate <=> Porphobilinogen + 2 H2O (R00036, EC 4.2.1.24). Catalysed by porphobilinogen synthase: hemB (RVU70_16140).
* Porphobilinogen <=> Hydroxymethylbilane. 4 Porphobilinogen + H2O <=> Hydroxymethylbilane + 4 Ammonia (R00084, EC 2.5.1.61). Catalysed by hydroxymethylbilane synthase: hemC (RVU70_16780).
* Uroporphyrinogen III <=> Precorrin 2. 2 S-Adenosyl-L-methionine + Uroporphyrinogen III <=> 2 S-Adenosyl-L-homocysteine + Precorrin 2 (R03194, EC 2.1.1.107). Catalysed by uroporphyrin-III C-methyltransferase / precorrin-2 dehydrogenase / sirohydrochlorin ferrochelatase: cysG (RVU70_16770).
* Precorrin 2 <=> Sirohydrochlorin. Precorrin 2 + NAD+ <=> Sirohydrochlorin + NADH + H+ (R03947, EC 1.3.1.76). Catalysed by uroporphyrin-III C-methyltransferase / precorrin-2 dehydrogenase / sirohydrochlorin ferrochelatase: cysG.
* 3-Phospho-D-glycerate <=> 3-Phosphonooxypyruvate. 3-Phospho-D-glycerate + NAD+ <=> 3-Phosphonooxypyruvate + NADH + H+ (R01513, EC 1.1.1.95). Catalysed by D-3-phosphoglycerate dehydrogenase / 2-oxoglutarate reductase: serA (RVU70_07100).
* L-Serine <=> O-Acetyl-L-serine. L-Serine + Acetyl-CoA <=> O-Acetyl-L-serine + CoA (R00586, EC 2.3.1.30). Catalysed by serine O-acetyltransferase: cysE (RVU70_01655), cysE (RVU70_03730), cysE (RVU70_13255), epsC (RVU70_20725).
* L-Serine <=> 5,10-Methylenetetrahydromethanopterin. L-Serine + 5,6,7,8-Tetrahydromethanopterin <=> 5,10-Methylenetetrahydromethanopterin + Glycine + H2O (R09099, EC 2.1.2.1). Catalysed by glycine hydroxymethyltransferase: glyA.
* 5,10-Methylenetetrahydromethanopterin <=> 5,10-Methenyltetrahydromethanopterin. 5,10-Methylenetetrahydromethanopterin + NADP+ <=> 5,10-Methenyltetrahydromethanopterin + NADPH (R08059, EC 1.5.1.-). Catalysed by methylene-tetrahydromethanopterin dehydrogenase: RVU70_02505.
* 2-Phospho-D-glycerate <=> 3-Phospho-D-glycerate (R01518, EC 5.4.2.11). Catalysed by 2,3-bisphosphoglycerate-dependent phosphoglycerate mutase: RVU70_16745.
* alpha-D-Glucose 6-phosphate <=> beta-D-Fructose 6-phosphate (R02740, EC 5.3.1.9). Catalysed by glucose-6-phosphate isomerase: pgi.
* Homogentisate <=> 4-Maleylacetoacetate. Homogentisate + Oxygen <=> 4-Maleylacetoacetate (R02519, EC 1.13.11.5). Catalysed by homogentisate 1,2-dioxygenase: hmgA (RVU70_11580).
* 4-Maleylacetoacetate <=> 4-Fumarylacetoacetate (R03181, EC 5.2.1.2). Catalysed by maleylacetoacetate isomerase: maiA (RVU70_11590).
* Formate <=> CO2. Formate + NAD+ <=> H+ + CO2 + NADH (R00519, EC 1.17.1.9). Catalysed by formate dehydrogenase major subunit: fdhF (RVU70_04005); formate dehydrogenase iron-sulfur subunit: RVU70_04010; formate dehydrogenase subunit gamma: RVU70_04015.
* Formaldehyde <=> 5,10-Methylenetetrahydromethanopterin. 5,6,7,8-Tetrahydromethanopterin + Formaldehyde <=> 5,10-Methylenetetrahydromethanopterin + H2O (R08058, EC 4.2.1.147). Catalysed by 5,6,7,8-tetrahydromethanopterin hydro-lyase: fae (RVU70_02500), fae (RVU70_03015), fae (RVU70_06520), fae (RVU70_06525).
* L-Aspartate 4-semialdehyde <=> (2S,4S)-4-Hydroxy-2,3,4,5-tetrahydrodipicolinate. L-Aspartate 4-semialdehyde + Pyruvate <=> (2S,4S)-4-Hydroxy-2,3,4,5-tetrahydrodipicolinate + H2O (R10147, EC 4.3.3.7). Catalysed by 4-hydroxy-tetrahydrodipicolinate synthase: dapA (RVU70_01725).
* Xanthine <=> Urate. Xanthine + NAD+ + H2O <=> Urate + NADH + H+ (R02103, EC 1.17.1.4). Catalysed by xanthine dehydrogenase YagT iron-sulfur-binding subunit: RVU70_08755.
* Ammonia <=> L-Glutamine. ATP + L-Glutamate + Ammonia <=> ADP + Orthophosphate + L-Glutamine (R00253, EC 6.3.1.2). Catalysed by glutamine synthetase: glnA (RVU70_03500).
* Nitrogen <=> Ammonia. 16 ATP + Nitrogen + 8 Reduced ferredoxin + 8 H+ + 16 H2O <=> 16 Orthophosphate + 16 ADP + 8 Oxidized ferredoxin + 2 Ammonia + Hydrogen (R05185, EC 1.18.6.1). Catalysed by nitrogenase molybdenum-iron protein alpha chain: nifD; nitrogenase iron protein NifH: nifH.
* Thiosulfate <=> Sulfite. Thiosulfate + Cyanide ion <=> Sulfite + Thiocyanate (R01931, EC 2.8.1.1). Catalysed by thiosulfate/3-mercaptopyruvate sulfurtransferase: sseA (RVU70_03490).
* D-Glucose 1-phosphate <=> UDP-glucose. UTP + D-Glucose 1-phosphate <=> Diphosphate + UDP-glucose (R00289, EC 2.7.7.9). Catalysed by UTP--glucose-1-phosphate uridylyltransferase: galU (RVU70_08350).
* UDP-glucose <=> UDP-glucuronate. UDP-glucose + H2O + 2 NAD+ <=> UDP-glucuronate + 2 NADH + 2 H+ (R00286, EC 1.1.1.22). Catalysed by UDPglucose 6-dehydrogenase: RVU70_10505.
* O-Phospho-L-serine <=> L-Serine. O-Phospho-L-serine + H2O <=> L-Serine + Orthophosphate (R00582, EC 3.1.3.3). Catalysed by phosphoserine phosphatase: serB (RVU70_15275).
* D-Fructose 1-phosphate <=> Glycerone phosphate. D-Fructose 1-phosphate <=> Glycerone phosphate + D-Glyceraldehyde (R02568, EC 4.1.2.13). Catalysed by fructose-bisphosphate aldolase, class II: fba.
* D-Glucose 1-phosphate <=> alpha-D-Glucose 6-phosphate (R00959, EC 5.4.2.2). Catalysed by phosphoglucomutase: RVU70_12555.
* Benzoyl phosphate <=> Benzoate. Benzoyl phosphate + H2O <=> Benzoate + Orthophosphate (R01421, EC 3.6.1.7). Catalysed by acylphosphatase: RVU70_01475.
* Pyridoxamine <=> Pyridoxal. Pyridoxamine + H2O + Oxygen <=> Pyridoxal + Ammonia + Hydrogen peroxide (R01710, EC 1.4.3.5). Catalysed by pyridoxamine 5'-phosphate oxidase: pdxH (RVU70_07950).
* Pyridoxine <=> Pyridoxal. Pyridoxine + Oxygen <=> Pyridoxal + Hydrogen peroxide (R01711, EC 1.4.3.5). Catalysed by pyridoxamine 5'-phosphate oxidase: pdxH.
* L-Homoserine <=> O-Phospho-L-homoserine. ATP + L-Homoserine <=> ADP + O-Phospho-L-homoserine (R01771, EC 2.7.1.39). Catalysed by homoserine kinase type II: thrB (RVU70_03385).
* O-Phospho-L-homoserine <=> L-Threonine. O-Phospho-L-homoserine + H2O <=> L-Threonine + Orthophosphate (R01466, EC 4.2.3.1). Catalysed by threonine synthase: thrC (RVU70_04345).
* L-Homoserine <=> O-Succinyl-L-homoserine. Succinyl-CoA + L-Homoserine <=> CoA + O-Succinyl-L-homoserine (R01777, EC 2.3.1.46). Catalysed by homoserine O-acetyltransferase/O-succinyltransferase: RVU70_06300.
* N-Succinyl-LL-2,6-diaminoheptanedioate <=> LL-2,6-Diaminoheptanedioate. N-Succinyl-LL-2,6-diaminoheptanedioate + H2O <=> Succinate + LL-2,6-Diaminoheptanedioate (R02734, EC 3.5.1.18). Catalysed by succinyl-diaminopimelate desuccinylase: dapE (RVU70_01825).
* LL-2,6-Diaminoheptanedioate <=> meso-2,6-Diaminoheptanedioate (R02735, EC 5.1.1.7). Catalysed by diaminopimelate epimerase: dapF (RVU70_03180).
* meso-2,6-Diaminoheptanedioate <=> L-Lysine. meso-2,6-Diaminoheptanedioate <=> L-Lysine + CO2 (R00451, EC 4.1.1.20). Catalysed by diaminopimelate decarboxylase: lysA (RVU70_06665).
* 2,3,4,5-Tetrahydrodipicolinate <=> (2S,4S)-4-Hydroxy-2,3,4,5-tetrahydrodipicolinate. 2,3,4,5-Tetrahydrodipicolinate + NAD+ + H2O <=> (2S,4S)-4-Hydroxy-2,3,4,5-tetrahydrodipicolinate + NADH + H+ (R04198, EC 1.17.1.8). Catalysed by 4-hydroxy-tetrahydrodipicolinate reductase: dapB (RVU70_16740).
* 2,3,4,5-Tetrahydrodipicolinate <=> (2S,4S)-4-Hydroxy-2,3,4,5-tetrahydrodipicolinate. 2,3,4,5-Tetrahydrodipicolinate + NADP+ + H2O <=> (2S,4S)-4-Hydroxy-2,3,4,5-tetrahydrodipicolinate + NADPH + H+ (R04199, EC 1.17.1.8). Catalysed by 4-hydroxy-tetrahydrodipicolinate reductase: dapB.
* 2,3,4,5-Tetrahydrodipicolinate <=> N-Succinyl-2-L-amino-6-oxoheptanedioate. Succinyl-CoA + 2,3,4,5-Tetrahydrodipicolinate + H2O <=> CoA + N-Succinyl-2-L-amino-6-oxoheptanedioate (R04365, EC 2.3.1.117). Catalysed by 2,3,4,5-tetrahydropyridine-2,6-dicarboxylate N-succinyltransferase: dapD (RVU70_01835).
* N-Succinyl-LL-2,6-diaminoheptanedioate <=> N-Succinyl-2-L-amino-6-oxoheptanedioate. N-Succinyl-LL-2,6-diaminoheptanedioate + 2-Oxoglutarate <=> N-Succinyl-2-L-amino-6-oxoheptanedioate + L-Glutamate (R04475, EC 2.6.1.17). Catalysed by acetylornithine/N-succinyldiaminopimelate aminotransferase: RVU70_06800.
* Chloroethylene oxide <=> 2-Chloro-2-hydroxyethyl-CoM. Chloroethylene oxide + Coenzyme M <=> 2-Chloro-2-hydroxyethyl-CoM (R11899, EC 4.4.1.23). Catalysed by 2-hydroxypropyl-CoM lyase: RVU70_12345.

## Other genes on the map
* RVU70_08675: 2Fe-2S iron-sulfur cluster-binding protein [K04755]

## Modules complete in this genome
* Formaldehyde assimilation, serine pathway (M00346)
* Pentose phosphate pathway, non-oxidative phase, fructose-6P => ribose-5P (M00007)
* Assimilatory sulfate reduction, sulfate => H2S (M00176)
* Phosphate acetyltransferase-acetate kinase pathway, acetyl-CoA => acetate (M00579)
* CAM (Crassulacean acid metabolism), light (M00169)
